# Phosphatidylethanolamine Biosynthesis PE(14:1(9Z)/16:0) (SMP0071314, PW072330)

Organism: Mus musculus
Category: Metabolite Pathway / Metabolic
Propagated by homology from PW015960

## Description
Phosphatidylethanolamines (PE) are a class of phospholipids that incorporate a phosphoric acid headgroup into a diacylglycerol backbone. They are the second most abundant phospholipid in eukaryotic cell membranes, and contrary to phosphatidylcholine, it is concentrated with phosphatidylserine in the cell membrane's inner leaflet. In the visualization, all enzymes that are dark green in colour are membrane-localized. The first pathway synthesizes phosphatidylethanolamine from ethanolamine via the Kennedy pathway. First, the cytosol-localized enzyme choline/ethanolamine kinase catalyzes the conversion of choline into phosphocholine. Second, choline-phosphate cytidylyltransferase, localized to the endoplasmic reticulum membrane, catalyzes the conversion of phosphocholine to CDP-choline. Last, choline/ethanolaminephosphotransferase catalyzes phosphatidylcholine biosynthesis from CDP-choline. It requires either magnesium or manganese ions as cofactors. Phosphatidylethanolamine is also synthesized from phosphatidylserine at the mitochondrial inner membrane by phosphatidylserine decarboxylase. Phosphatidylserine, itself, is synthesized using a base-exchange reaction with phosphatidylcholine. This reaction is catalyzed by phosphatidylserine synthase which is located in the endoplasmic reticulum membrane.

## Reactions
1. Ethanolamine + Adenosine triphosphate => Adenosine diphosphate + Hydrogen Ion + O-Phosphoethanolamine; enzyme: Choline kinase alpha (Chka); EC 2.7.1.82
2. Cytidine triphosphate + O-Phosphoethanolamine => CDP-Ethanolamine + Pyrophosphate; enzyme: Ethanolamine-phosphate cytidylyltransferase (Pcyt2); EC 2.7.7.14
3. CDP-Ethanolamine + DG(14:1(9Z)/16:0/0:0) => Cytidine monophosphate + PE(14:1(9Z)/16:0); enzyme: Choline/ethanolaminephosphotransferase 1 (Cept1)
4. Transport: PE(14:1(9Z)/16:0) [Endoplasmic Reticulum Membrane] => PE(14:1(9Z)/16:0) [Mitochondrial Inner Membrane]
5. L-Serine + PC(14:1(9Z)/16:0) => PS(14:1(9Z)/16:0) + Choline; enzyme: Phosphatidylserine synthase 1 (Ptdss1); EC 2.7.8.-
6. Transport: PS(14:1(9Z)/16:0) [Endoplasmic Reticulum Membrane] => PS(14:1(9Z)/16:0) [Mitochondrial Inner Membrane]
7. PS(14:1(9Z)/16:0) => Carbon dioxide + PE(14:1(9Z)/16:0); enzyme: Phosphatidylserine decarboxylase proenzyme, mitochondrial (Pisd)

## Linked pathways
Phosphatidylcholine Biosynthesis via PC(14:1(9Z)/16:0)

## Proteins
Phosphatidylserine synthase 1 (Ptdss1, Q99LH2); Ethanolamine-phosphate cytidylyltransferase (Pcyt2, Q922E4); Choline kinase alpha (Chka, O54804); Choline/ethanolaminephosphotransferase 1 (Cept1, Q8BGS7); Phosphatidylserine decarboxylase proenzyme, mitochondrial (Pisd, Q8BSF4)

## Metabolites
Adenosine diphosphate; Adenosine triphosphate; CDP-Ethanolamine; Carbon dioxide; Choline; Cytidine monophosphate; Cytidine triphosphate; DG(14:1(9Z)/16:0/0:0); Ethanolamine; Hydrogen Ion; L-Serine; O-Phosphoethanolamine; PC(14:1(9Z)/16:0); PE(14:1(9Z)/16:0); PS(14:1(9Z)/16:0); Pyrophosphate

## References
PMID 19468303, PMID 15489334, PMID 15161093, PMID 21183079, PMID 10432300, PMID 16141072, PMID 6862014